# Nitrotoluene degradation - Aliivibrio fischeri ES114
KEGG pathway vfi00633
Organism: Aliivibrio fischeri ES114 (Prokaryotes > Bacteria > other Gammaproteobacteria > Aliivibrio)
The steps and any description are KEGG's general ones. This genome's genes are matched to them by orthology.
Class: Metabolism > Xenobiotics biodegradation and metabolism

Reactions
  Trinitrotoluene => 4-Hydroxylamino-2,6-dinitrotoluene. Trinitrotoluene + 2 NADPH + 2 H+ <=> 4-Hydroxylamino-2,6-dinitrotoluene + 2 NADP+ + H2O (R08014, EC 1.-.-.-). Catalysed by N-ethylmaleimide reductase: VF_A0118, nemA (VF_A1049).
  Trinitrotoluene => 4-Hydroxylamino-2,6-dinitrotoluene. Trinitrotoluene + 2 NADH + 2 H+ <=> 4-Hydroxylamino-2,6-dinitrotoluene + 2 NAD+ + H2O (R08017, EC 1.-.-.-). Catalysed by N-ethylmaleimide reductase: VF_A0118, nemA.
  Trinitrotoluene => 2-Hydroxylamino-4,6-dinitrotoluene. Trinitrotoluene + 2 NADH + 2 H+ <=> 2-Hydroxylamino-4,6-dinitrotoluene + 2 NAD+ + H2O (R08042, EC 1.-.-.-). Catalysed by N-ethylmaleimide reductase: VF_A0118, nemA.
